Oxidative phosphorylation - Saccharolobus solfataricus 98/2
KEGG pathway sol00190
Organism: Saccharolobus solfataricus 98/2 (Prokaryotes > Archaea > Thermoproteota > Saccharolobus)
Derived from the reference map by orthology, which does not show that the pathway is active here.
Class: Metabolism > Energy metabolism

## Reactions
- Succinate + Quinone => Fumarate + Hydroquinone. Quinone + Succinate <=> Hydroquinone + Fumarate (R02164, EC 1.3.5.1). Catalysed by succinate dehydrogenase flavoprotein subunit: Ssol_0170; succinate dehydrogenase iron-sulfur subunit: Ssol_0171; succinate dehydrogenase cytochrome b subunit: Ssol_0172; succinate dehydrogenase subunit D: Ssol_0173.
- Ubiquinone + NADH + H+ => Ubiquinol + NAD+. Ubiquinone + NADH + H+ + 4 H+ <=> Ubiquinol + NAD+ + 4 H+ (R11945, EC 7.1.1.2). Catalysed by NADH-quinone oxidoreductase subunit A: Ssol_1298; NADH-quinone oxidoreductase subunit B: Ssol_1723; NADH-quinone oxidoreductase subunit C: Ssol_1299; NADH-quinone oxidoreductase subunit D: Ssol_1300; NADH-quinone oxidoreductase subunit H: Ssol_1301; NADH-quinone oxidoreductase subunit I: Ssol_1302; NADH-quinone oxidoreductase subunit J: Ssol_1303; NADH-quinone oxidoreductase subunit K: Ssol_1304; NADH-quinone oxidoreductase subunit N: Ssol_1306; NADH-quinone oxidoreductase subunit L/M: Ssol_1305.

## Other genes on the map
- Ssol_1715: protoheme IX farnesyltransferase [K02257; EC 2.5.1.141]
- Ssol_0761: cytochrome c oxidase subunit II [K02826; EC 7.1.1.5]
- Ssol_0465: quinol oxidase (SoxABC), cytochrome b subunit, C-terminal part (SoxC) [K24007]
- Ssol_0466: Cytochrome b/b6 domain protein [K24008]
- Ssol_0467: cytochrome c oxidase subunit I [K24009; EC 7.1.1.4]
- Ssol_0468: cytochrome c oxidase subunit II [K24010; EC 7.1.1.4]
- Ssol_0765: cytochrome c oxidase subunit I [K24011; EC 7.1.1.4]
- Ssol_1630: ATP synthase, A subunit [K02117; EC 7.1.2.2, 7.2.2.1]
- Ssol_1631: ATP synthase, B subunit [K02118]
- Ssol_1632: V-type ATPase, D subunit [K02120]
- Ssol_1629: H+transporting two-sector ATPase E subunit [K02121]
- Ssol_1628: Vacuolar H+transporting two-sector ATPase F subunit [K02122]
- Ssol_1627: V-type ATPase 116 kDa subunit [K02123]
- Ssol_1634: H+transporting two-sector ATPase C subunit [K02124]
- Ssol_0198: Inorganic diphosphatase [K01507; EC 3.6.1.1]

## Modules complete in this genome
- Succinate dehydrogenase, prokaryotes (M00149)
